A KEGG organism pathway
Organism: Mycobacterium tuberculosis RGTB327 (Prokaryotes > Bacteria > Actinomycetota > Mycobacterium)
The steps and any description are KEGG's general ones. This genome's genes are matched to them by orthology.

## Genes
* MRGA327_05370: fatty-acid-CoA racemase [K01796; EC 5.1.99.4]
* nudC (MRGA327_19670): NADH pyrophosphatase [K03426; EC 3.6.1.22]
* MRGA327_13895: putative flavoprotein [K00803; EC 2.5.1.26]
* MRGA327_11755: D-amino acid oxidase [K00273; EC 1.4.3.3]
* MRGA327_00425: isocitrate dehydrogenase, NADP-dependent [K00031; EC 1.1.1.42]
* MRGA327_20585: isocitrate dehydrogenase [K00031; EC 1.1.1.42]
* MRGA327_02740: superoxide dismutase [K04565; EC 1.15.1.1]
* MRGA327_23685: superoxide dismutase [Fe] SODA [K04564; EC 1.15.1.1]

Name of this pathway: Peroxisome - Mycobacterium tuberculosis RGTB327
KEGG pathway mtg04146
Class: Cellular Processes > Transport and catabolism
